Coenzyme M Biosynthesis in Methanosarcina acetivorans C2A
Subsystem of Result_M_acetivorans_iMB745 (ankueken/SCC), a genome-scale metabolic model of Methanosarcina acetivorans C2A. It holds 4 reactions and 1 gene.
The model file names no subsystems; reactions are grouped by the subsystem or pathway that their identifiers have in BiGG, VMH, KEGG or MetaCyc, so a group may be only a fragment of its pathway.

1. SPDC, EC 4.1.1.79
   3-Sulfopyruvate + H+ => 2-sulfoacetaldehyde + CO2  (cytosol)
   Genes: comE

2. SMTZS
   2-sulfoacetaldehyde + cys-L => 2-(sulfomethyl)thiazolidine-4-carboxylic acid + H2O  (cytosol)

3. SECS
   2-(sulfomethyl)thiazolidine-4-carboxylic acid + H+ + NADH => NAD+ + Sulfoethylcysteine  (cytosol)

4. COMS
   H2O + Sulfoethylcysteine => Coenzyme m + Ammonium + Pyruvate  (cytosol)